One subsystem of Pseudomonas_aeruginosa_H47921_SEED_model (liaochen1988/Source_code_for_Pseudomonas_Metabolomics_Paper), a genome-scale metabolic model of Pseudomonas aeruginosa: 3 reactions and 2 genes.
The model file names no subsystems; reactions are grouped by the subsystem or pathway that their identifiers have in BiGG, VMH, KEGG or MetaCyc, so a group may be only a fragment of its pathway.

1. UDP-D-xylose:zeatin O-beta-D-xylosyltransferase, EC 2.4.2.40
   UDP-xylose + Zeatin <-> UDP + O-beta-D-Xyloxylzeatin  (cytosol_0)
   Genes: fig|287.6621.peg.2150

2. 2-Isopentenyl-diphosphate:ATP delta2-isopentenyltransferase, EC 2.5.1.-, 2.5.1.112
   ATP + DMAPP <-> PPi + H+ + Isopentenyl-ATP  (cytosol_0)
   Genes: fig|287.6621.peg.5564

3. 2-Isopentenyl-diphosphate:ADP delta2-isopentenyltransferase, EC 2.5.1.-, 2.5.1.112
   ADP + DMAPP <-> PPi + H+ + Isopentenyl-ADP  (cytosol_0)
   Genes: fig|287.6621.peg.5564

Genes: fig|287.6621.peg.2150, fig|287.6621.peg.5564

Subsystem: Zeatin biosynthesis